260223_iJN1463_updated_6 (AzizBenA/iJN1463_plastic_producer): Cell Envelope Biosynthesis
Organism: Pseudomonas putida KT2440
103 reactions and 46 genes.
The model file names no subsystems; reactions are grouped by the subsystem or pathway that their identifiers have in BiGG, VMH, KEGG or MetaCyc, so a group may be only a fragment of its pathway.

1. Ethanolamine ammonia-lyase (ETHAAL), EC 4.3.1.7
   Ethanolamine → Acetaldehyde + Ammonium  (cytosol)
   Genes: eutB and eutC

2. Fatty-acid-CoA ligase (decanoate transport via vectoral Co-A coupling) (FACOAL100t2pp)
   ATP [cytosol] + CoA [cytosol] + Decanoate (n-C10:0) [periplasm] + H+ [periplasm] → AMP [cytosol] + Decanoyl-CoA (n-C10:0CoA) [cytosol] + H+ [cytosol] + Diphosphate [cytosol]
   Genes: fadD-I or fadD-II or PP_2213

3. Fatty-acid-CoA thioesterase (decanoate) (FACOAE100), EC 3.1.2.2
   Decanoyl-CoA (n-C10:0CoA) + H2O → CoA + Decanoate (n-C10:0) + H+  (cytosol)
   Genes: tesB

4. Fatty-acid-CoA ligase (dodecanoate transport via vectoral Co-A coupling) (FACOAL120t2pp)
   ATP [cytosol] + CoA [cytosol] + Dodecanoate (n-C12:0) [periplasm] + H+ [periplasm] → AMP [cytosol] + Dodecanoyl-CoA (n-C12:0CoA) [cytosol] + H+ [cytosol] + Diphosphate [cytosol]
   Genes: fadD-I or fadD-II or PP_2213

5. Fatty-acid-CoA thioesterase (dodecanoate) (FACOAE120), EC 3.1.2.2
   Dodecanoyl-CoA (n-C12:0CoA) + H2O → CoA + Dodecanoate (n-C12:0) + H+  (cytosol)
   Genes: tesB

6. Fatty-acid-CoA ligase (tetradecanoate transport via vectoral Co-A coupling) (FACOAL140t2pp)
   ATP [cytosol] + CoA [cytosol] + H+ [periplasm] + Tetradecanoate (n-C14:0) [periplasm] → AMP [cytosol] + H+ [cytosol] + Diphosphate [cytosol] + Tetradecanoyl-CoA (n-C14:0CoA) [cytosol]
   Genes: fadD-I or fadD-II or PP_2213

7. Fatty-acid-CoA thioesterase (tetradecanoate) (FACOAE140), EC 3.1.2.2
   H2O + Tetradecanoyl-CoA (n-C14:0CoA) → CoA + H+ + Tetradecanoate (n-C14:0)  (cytosol)
   Genes: tesB

8. Fatty-acid-CoA ligase (tetradecenoate transport via vectoral Co-A coupling) (FACOAL141t2pp)
   ATP [cytosol] + CoA [cytosol] + H+ [periplasm] + Tetradecenoate (n-C14:1) [periplasm] → AMP [cytosol] + H+ [cytosol] + Diphosphate [cytosol] + Tetradecenoyl-CoA (n-C14:1CoA) [cytosol]
   Genes: fadD-I or fadD-II or PP_2213

9. Fatty-acid-CoA thioesterase (tetradecenoate) (FACOAE141)
   H2O + Tetradecenoyl-CoA (n-C14:1CoA) → CoA + H+ + Tetradecenoate (n-C14:1)  (cytosol)
   Genes: tesB

10. Fatty-acid-CoA ligase (hexadecanoate transport via vectoral Co-A coupling) (FACOAL160t2pp)
   ATP [cytosol] + CoA [cytosol] + H+ [periplasm] + Hexadecanoate (n-C16:0) [periplasm] → AMP [cytosol] + H+ [cytosol] + Palmitoyl-CoA (n-C16:0CoA) [cytosol] + Diphosphate [cytosol]
   Genes: fadD-I or fadD-II or PP_2213

11. Fatty-acid-CoA thioesterase (hexadecanoate) (FACOAE160), EC 3.1.2.22, 3.1.2.2
   H2O + Palmitoyl-CoA (n-C16:0CoA) → CoA + H+ + Hexadecanoate (n-C16:0)  (cytosol)
   Genes: estP or tesB

12. Fatty-acid-CoA ligase (hexadecenoate transport via vectoral Co-A coupling) (FACOAL161t2pp)
   ATP [cytosol] + CoA [cytosol] + H+ [periplasm] + Hexadecenoate (n-C16:1) [periplasm] → AMP [cytosol] + H+ [cytosol] + Hexadecenoyl-CoA (n-C16:1CoA) [cytosol] + Diphosphate [cytosol]
   Genes: fadD-I or fadD-II or PP_2213

13. Fatty-acid-CoA thioesterase (hexadecenoate) (FACOAE161)
   H2O + Hexadecenoyl-CoA (n-C16:1CoA) → CoA + H+ + Hexadecenoate (n-C16:1)  (cytosol)
   Genes: tesB

14. Fatty-acid-CoA ligase (octadecanoate transport via vectoral Co-A coupling) (FACOAL180t2pp)
   ATP [cytosol] + CoA [cytosol] + H+ [periplasm] + Octadecanoate (n-C18:0) [periplasm] → AMP [cytosol] + H+ [cytosol] + Diphosphate [cytosol] + Stearoyl-CoA (n-C18:0CoA) [cytosol]
   Genes: fadD-I or fadD-II or PP_2213

15. Fatty-acid-CoA thioesterase (octadecanoate) (FACOAE180), EC 3.1.2.2
   H2O + Stearoyl-CoA (n-C18:0CoA) → CoA + H+ + Octadecanoate (n-C18:0)  (cytosol)
   Genes: tesB

16. Fatty-acid-CoA ligase (octadecenoate transport via vectoral Co-A coupling) (FACOAL181t2pp)
   ATP [cytosol] + CoA [cytosol] + H+ [periplasm] + Octadecenoate (n-C18:1) [periplasm] → AMP [cytosol] + H+ [cytosol] + Octadecenoyl-CoA (n-C18:1CoA) [cytosol] + Diphosphate [cytosol]
   Genes: fadD-I or fadD-II or PP_2213

17. Fatty-acid-CoA thioesterase (octadecenoate) (FACOAE181)
   H2O + Octadecenoyl-CoA (n-C18:1CoA) → CoA + H+ + Octadecenoate (n-C18:1)  (cytosol)
   Genes: tesB

18. Fatty-acid-CoA ligase (hexanoate transport via vectoral Co-A coupling) (FACOAL60t2pp)
   ATP [cytosol] + CoA [cytosol] + H+ [periplasm] + Hexanoate (n-C6:0) [periplasm] → AMP [cytosol] + H+ [cytosol] + Hexanoyl-CoA (n-C6:0CoA) [cytosol] + Diphosphate [cytosol]
   Genes: fadD-I or fadD-II or PP_2213

19. Fatty-acid-CoA thioesterase (hexanoate) (FACOAE60)
   H2O + Hexanoyl-CoA (n-C6:0CoA) → CoA + H+ + Hexanoate (n-C6:0)  (cytosol)
   Genes: tesB

20. Fatty-acid-CoA ligase (octanoate transport via vectoral Co-A coupling) (FACOAL80t2pp)
   ATP [cytosol] + CoA [cytosol] + H+ [periplasm] + Octanoate (n-C8:0) [periplasm] → AMP [cytosol] + H+ [cytosol] + Octanoyl-CoA (n-C8:0CoA) [cytosol] + Diphosphate [cytosol]
   Genes: fadD-I or fadD-II or PP_2213

21. Fatty-acid-CoA thioesterase (octanoate) (FACOAE80)
   H2O + Octanoyl-CoA (n-C8:0CoA) → CoA + H+ + Octanoate (n-C8:0)  (cytosol)
   Genes: tesB

22. Glucosamine-1-phosphate N-acetyltransferase (G1PACT), EC 2.3.1.4, 2.3.1.157
   Acetyl-CoA + D-Glucosamine 1-phosphate → N-Acetyl-D-glucosamine 1-phosphate + CoA + H+  (cytosol)
   Genes: glmU

23. UDP-N-acetylglucosamine diphosphorylase (UAGDP), EC 2.7.7.23
   N-Acetyl-D-glucosamine 1-phosphate + H+ + UTP → Diphosphate + UDP-N-acetyl-D-glucosamine  (cytosol)
   Genes: glmU

24. UDP-N-acetylglucosamine 2-epimerase (UAG2E), EC 5.1.3.14
   UDP-N-acetyl-D-glucosamine ⇌ UDP-N-acetyl-D-mannosamine  (cytosol)
   Genes: rffE

25. UDP-N-acetylglucosamine 1-carboxyvinyltransferase (UAGCVT), EC 2.5.1.7
   Phosphoenolpyruvate + UDP-N-acetyl-D-glucosamine → Phosphate + UDP-N-acetyl-3-O-(1-carboxyvinyl)-D-glucosamine  (cytosol)
   Genes: murA

26. UDP-N-acetylenolpyruvoylglucosamine reductase (UAPGR), EC 1.3.1.98
   H+ + NADPH + UDP-N-acetyl-3-O-(1-carboxyvinyl)-D-glucosamine → NADP+ + UDP-N-acetylmuramate  (cytosol)
   Genes: murB or glcD

27. UDP-N-acetylmuramoyl-L-alanine synthetase (UAMAS), EC 6.3.2.8
   L-Alanine + ATP + UDP-N-acetylmuramate → ADP + H+ + Phosphate + UDP-N-acetylmuramoyl-L-alanine  (cytosol)
   Genes: murC or mpl

28. UDP-N-acetylmuramoyl-L-alanyl-D-glutamate synthetase (UAMAGS), EC 6.3.2.9
   ATP + D-Glutamate + UDP-N-acetylmuramoyl-L-alanine → ADP + H+ + Phosphate + UDP-N-acetylmuramoyl-L-alanyl-D-glutamate  (cytosol)
   Genes: murD

29. UDP-N-acetylmuramoyl-L-alanyl-D-glutamyl-meso-2,6-diaminopimelate synthetase (UAAGDS), EC 6.3.2.13
   Meso-2,6-Diaminoheptanedioate + ATP + UDP-N-acetylmuramoyl-L-alanyl-D-glutamate → ADP + H+ + Phosphate + UDP-N-acetylmuramoyl-L-alanyl-D-gamma-glutamyl-meso-2,6-diaminopimelate  (cytosol)
   Genes: murE

30. UDP-N-acetylmuramoyl-L-alanyl-D-glutamyl-meso-2,6-diaminopimeloyl-D-alanyl-D-alanine synthetase (UGMDDS), EC 6.3.2.10
   D-Alanyl-D-alanine + ATP + UDP-N-acetylmuramoyl-L-alanyl-D-gamma-glutamyl-meso-2,6-diaminopimelate → ADP + H+ + Phosphate + UDP-N-acetylmuramoyl-L-alanyl-D-glutamyl-meso-2,6-diaminopimeloyl-D-alanyl-D-alanine  (cytosol)
   Genes: murF

31. Phospho-N-acetylmuramoyl-pentapeptide-transferase (meso-2,6-diaminopimelate) (PAPPT3), EC 2.7.8.13
   Undecaprenyl phosphate + UDP-N-acetylmuramoyl-L-alanyl-D-glutamyl-meso-2,6-diaminopimeloyl-D-alanyl-D-alanine → Undecaprenyl-diphospho-N-acetylmuramoyl-L-alanyl-D-glutamyl-meso-2,6-diaminopimeloyl-D-alanyl-D-alanine + UMP  (cytosol)
   Genes: mraY

32. UDP-N-acetylglucosamine-N-acetylmuramyl-(pentapeptide)pyrophosphoryl-undecaprenol N-acetylglucosamine transferase (UAGPT3), EC 2.4.1.227
   UDP-N-acetyl-D-glucosamine + Undecaprenyl-diphospho-N-acetylmuramoyl-L-alanyl-D-glutamyl-meso-2,6-diaminopimeloyl-D-alanyl-D-alanine → H+ + Undecaprenyl-diphospho-N-acetylmuramoyl-(N-acetylglucosamine)-L-ala-D-glu-meso-2,6-diaminopimeloyl-D-ala-D-ala + UDP  (cytosol)
   Genes: murG

33. UDP-N-acetylglucosamine:undecaprenylphosphate N-acetylglucosamine -1-phosphate transferase (ACGAMT)
   UDP-N-acetyl-D-glucosamine + Undecaprenyl phosphate → UMP + Undecaprenyl diphospho N-acetyl-glucosamine  (cytosol)
   Genes: wbpL

34. Glucose-1-phosphate thymidylyltransferase (G1PTT), EC 2.7.7.24
   DTTP + D-Glucose 1-phosphate + H+ → DTDPglucose + Diphosphate  (cytosol)
   Genes: rfbA

35. DTDPglucose 4,6-dehydratase (TDPGDH), EC 4.2.1.46
   DTDPglucose → DTDP-4-dehydro-6-deoxy-D-glucose + H2O  (cytosol)
   Genes: rffG

36. DTDP-4-dehydrorhamnose 3,5-epimerase (TDPDRE), EC 5.1.3.13
   DTDP-4-dehydro-6-deoxy-D-glucose → DTDP-4-dehydro-6-deoxy-L-mannose  (cytosol)
   Genes: rmlC or rfbC

37. DTDP-4-dehydrorhamnose reductase (TDPDRR), EC 1.1.1.133
   DTDP-4-dehydro-6-deoxy-L-mannose + H+ + NADPH → DTDP-L-rhamnose + NADP+  (cytosol)
   Genes: rfbD or PP_0500

38. UTP-glucose-1-phosphate uridylyltransferase (irreversible) (GALUi), EC 2.7.7.9, 2.7.7.64
   D-Glucose 1-phosphate + H+ + UTP → Diphosphate + UDPglucose  (cytosol)
   Genes: galU

39. Glutamine-fructose-6-phosphate transaminase (GF6PTA), EC 2.6.1.16
   D-Fructose 6-phosphate + L-Glutamine → D-Glucosamine 6-phosphate + L-Glutamate  (cytosol)
   Genes: glmS

40. Phosphoglucosamine mutase (PGAMT), EC 5.4.2.10
   D-Glucosamine 1-phosphate ⇌ D-Glucosamine 6-phosphate  (cytosol)
   Genes: glmM or algC

41. Glutamate racemase (GLUR), EC 5.1.1.3
   D-Glutamate ⇌ L-Glutamate  (cytosol)
   Genes: murI

42. Mannose-1-phosphate guanylyltransferase (GDP) (MAN1PT2), EC 2.7.7.22
   GDP + H+ + D-Mannose 1-phosphate → GDP-D-mannose + Phosphate  (cytosol)
   Genes: algA or PP_1776

43. GDP-D-mannose dehydratase (GMAND), EC 4.2.1.47
   GDP-D-mannose → GDP-4-dehydro-6-deoxy-D-mannose + H2O  (cytosol)
   Genes: gmd

44. Myo-inositol 1-phosphatase (MI1PP), EC 3.1.3.25
   H2O + 1D-myo-Inositol 1-phosphate → Myo-Inositol + Phosphate  (cytosol)
   Genes: suhB

45. Undecaprenyl-diphosphatase (UDCPDP)
   H2O + Undecaprenyl diphosphate → H+ + Phosphate + Undecaprenyl phosphate  (cytosol)
   Genes: uppP

46. Undecaprenyl-diphosphatase (periplasm) (UDCPDPpp)
   H2O + Undecaprenyl diphosphate → H+ + Phosphate + Undecaprenyl phosphate  (periplasm)
   Genes: uppP

47. D-alanine-D-alanine ligase (reversible) (ALAALAr), EC 6.3.2.4
   2 D-Alanine + ATP ⇌ ADP + D-Alanyl-D-alanine + H+ + Phosphate  (cytosol)
   Genes: ddlA or ddlB

48. 3-oxoacyl-[acyl-carrier-protein] reductase (n-C4:0) (3OAR40), EC 1.1.1.100
   Acetoacetyl-ACP + H+ + NADPH ⇌ (3R)-3-Hydroxyacyl-[acyl-carrier protein] + NADP+  (cytosol)
   Genes: fabG

49. 3-hydroxyacyl-[acyl-carrier-protein] dehydratase (n-C4:0) (3HAD40), EC 4.2.1.58
   (3R)-3-Hydroxyacyl-[acyl-carrier protein] → But-2-enoyl-[acyl-carrier protein] + H2O  (cytosol)
   Genes: fabZ or fabA

50. Enoyl-[acyl-carrier-protein] reductase (NADPH) (n-C4:0) (EAR40y), EC 2.3.1.86
   But-2-enoyl-[acyl-carrier protein] + H+ + NADPH → Butyryl-ACP (n-C4:0ACP) + NADP+  (cytosol)

51. 3-oxoacyl-[acyl-carrier-protein] synthase (n-C6:0) (3OAS60), EC 2.3.1.86
   Butyryl-ACP (n-C4:0ACP) + H+ + Malonyl-[acyl-carrier protein] → 3-Oxohexanoyl-[acyl-carrier protein] + Acyl carrier protein + CO2  (cytosol)
   Genes: fabF or fabB or PP_3303

52. 3-oxoacyl-[acyl-carrier-protein] reductase (n-C6:0) (3OAR60), EC 2.3.1.86, 2.3.1.-, 2.3.1.85, 1.1.1.100
   3-Oxohexanoyl-[acyl-carrier protein] + H+ + NADPH ⇌ (R)-3-Hydroxyhexanoyl-[acyl-carrier protein] + NADP+  (cytosol)
   Genes: fabG

53. 3-hydroxyacyl-[acyl-carrier-protein] dehydratase (n-C6:0) (3HAD60), EC 2.3.1.85, 4.2.1.58, 2.3.1.86, 4.2.1.59, 2.3.1.-
   (R)-3-Hydroxyhexanoyl-[acyl-carrier protein] → H2O + Trans-Hex-2-enoyl-[acyl-carrier protein]  (cytosol)
   Genes: fabA or fabZ

54. Enoyl-[acyl-carrier-protein] reductase (NADPH) (n-C6:0) (EAR60y), EC 2.3.1.86
   H+ + NADPH + Trans-Hex-2-enoyl-[acyl-carrier protein] → Hexanoyl-ACP (n-C6:0ACP) + NADP+  (cytosol)

55. 3-oxoacyl-[acyl-carrier-protein] synthase (n-C8:0) (3OAS80), EC 2.3.1.86
   H+ + Hexanoyl-ACP (n-C6:0ACP) + Malonyl-[acyl-carrier protein] → 3-Oxooctanoyl-[acyl-carrier protein] + Acyl carrier protein + CO2  (cytosol)
   Genes: fabF or fabB or PP_3303

56. 3-oxoacyl-[acyl-carrier-protein] reductase (n-C8:0) (3OAR80), EC 2.3.1.86, 2.3.1.-, 2.3.1.85, 1.1.1.100
   3-Oxooctanoyl-[acyl-carrier protein] + H+ + NADPH ⇌ (R)-3-Hydroxyoctanoyl-[acyl-carrier protein] + NADP+  (cytosol)
   Genes: fabG

57. 3-hydroxyacyl-[acyl-carrier-protein] dehydratase (n-C8:0) (3HAD80), EC 2.3.1.85, 4.2.1.58, 2.3.1.86, 4.2.1.61, 4.2.1.59, 2.3.1.-
   (R)-3-Hydroxyoctanoyl-[acyl-carrier protein] → H2O + Trans-Oct-2-enoyl-[acyl-carrier protein]  (cytosol)
   Genes: fabZ or fabA

58. Enoyl-[acyl-carrier-protein] reductase (NADPH) (n-C8:0) (EAR80y), EC 2.3.1.86
   H+ + NADPH + Trans-Oct-2-enoyl-[acyl-carrier protein] → NADP+ + Octanoyl-ACP (n-C8:0ACP)  (cytosol)

59. Fatty-acyl-ACP hydrolase (FA80ACPHi), EC 3.1.2.21
   H2O + Octanoyl-ACP (n-C8:0ACP) → Acyl carrier protein + H+ + Octanoate (n-C8:0)  (cytosol)
   Genes: PP_0922

60. 3-oxoacyl-[acyl-carrier-protein] synthase (n-C10:0) (3OAS100), EC 2.3.1.86
   H+ + Malonyl-[acyl-carrier protein] + Octanoyl-ACP (n-C8:0ACP) → 3-Oxodecanoyl-[acyl-carrier protein] + Acyl carrier protein + CO2  (cytosol)
   Genes: fabF or fabB or PP_3303

61. 3-oxoacyl-[acyl-carrier-protein] reductase (n-C10:0) (3OAR100), EC 2.3.1.86, 2.3.1.-, 2.3.1.85, 1.1.1.100
   3-Oxodecanoyl-[acyl-carrier protein] + H+ + NADPH ⇌ (R)-3-Hydroxydecanoyl-[acyl-carrier protein] + NADP+  (cytosol)
   Genes: fabG

62. 3-hydroxyacyl-[acyl-carrier-protein] dehydratase (n-C10:0) (3HAD100), EC 2.3.1.85, 4.2.1.58, 4.2.1.60, 2.3.1.86, 4.2.1.61, 4.2.1.59, 2.3.1.-
   (R)-3-Hydroxydecanoyl-[acyl-carrier protein] → H2O + Trans-Dec-2-enoyl-[acyl-carrier protein]  (cytosol)
   Genes: fabZ or fabA

63. Trans-2-decenoyl-ACP isomerase (T2DECAI)
   Trans-Dec-2-enoyl-[acyl-carrier protein] ⇌ Cis-dec-3-enoyl-[acyl-carrier protein] (n-C10:1)  (cytosol)
   Genes: fabA

64. 3-oxoacyl-[acyl-carrier-protein] synthase (n-C12:1) (3OAS121), EC 2.3.1.41
   Cis-dec-3-enoyl-[acyl-carrier protein] (n-C10:1) + H+ + Malonyl-[acyl-carrier protein] → 3-oxo-cis-dodec-5-enoyl-[acyl-carrier protein] + Acyl carrier protein + CO2  (cytosol)
   Genes: fabB

65. 3-oxoacyl-[acyl-carrier-protein] reductase (n-C12:1) (3OAR121), EC 1.1.1.100
   3-oxo-cis-dodec-5-enoyl-[acyl-carrier protein] + H+ + NADPH → (R)-3-hydroxy-cis-dodec-5-enoyl-[acyl-carrier protein] + NADP+  (cytosol)
   Genes: fabG

66. 3-hydroxyacyl-[acyl-carrier-protein] dehydratase (n-C12:1) (3HAD121), EC 4.2.1.61
   (R)-3-hydroxy-cis-dodec-5-enoyl-[acyl-carrier protein] → H2O + Trans-3-cis-5-dodecenoyl-[acyl-carrier protein]  (cytosol)
   Genes: fabA or fabZ

67. Enoyl-[acyl-carrier-protein] reductase (NADH) (n-C12:1) (EAR121x), EC 1.3.1.9
   H+ + NADH + Trans-3-cis-5-dodecenoyl-[acyl-carrier protein] → Cis-dodec-5-enoyl-[acyl-carrier protein] (n-C12:1) + NAD+  (cytosol)
   Genes: PP_4635

68. 3-oxoacyl-[acyl-carrier-protein] synthase (n-C14:1) (3OAS141), EC 2.3.1.41
   Cis-dodec-5-enoyl-[acyl-carrier protein] (n-C12:1) + H+ + Malonyl-[acyl-carrier protein] → 3-oxo-cis-myristol-7-eoyl-[acyl-carrier protein] + Acyl carrier protein + CO2  (cytosol)
   Genes: fabB

69. 3-oxoacyl-[acyl-carrier-protein] reductase (n-C14:1) (3OAR141), EC 1.1.1.100
   3-oxo-cis-myristol-7-eoyl-[acyl-carrier protein] + H+ + NADPH → (R)-3-hydroxy-cis-myristol-7-eoyl-[acyl-carrier protein] + NADP+  (cytosol)
   Genes: fabG

70. 3-hydroxyacyl-[acyl-carrier-protein] dehydratase (n-C14:1) (3HAD141), EC 4.2.1.61
   (R)-3-hydroxy-cis-myristol-7-eoyl-[acyl-carrier protein] → H2O + Trans-3-cis-7-myristoleoyl-[acyl-carrier protein]  (cytosol)
   Genes: fabA or fabZ

71. Enoyl-[acyl-carrier-protein] reductase (NADPH) (n-C14:1) (EAR141y), EC 1.3.1.10
   H+ + NADPH + Trans-3-cis-7-myristoleoyl-[acyl-carrier protein] → NADP+ + Cis-tetradec-7-enoyl-[acyl-carrier protein] (n-C14:1)  (cytosol)

72. Fatty-acyl-ACP hydrolase (FA141ACPHi), EC 3.1.2.14
   H2O + Cis-tetradec-7-enoyl-[acyl-carrier protein] (n-C14:1) → Acyl carrier protein + H+ + Tetradecenoate (n-C14:1)  (cytosol)
   Genes: PP_0922

73. 3-oxoacyl-[acyl-carrier-protein] synthase (n-C16:1) (3OAS161), EC 2.3.1.41
   H+ + Malonyl-[acyl-carrier protein] + Cis-tetradec-7-enoyl-[acyl-carrier protein] (n-C14:1) → 3-oxo-cis-palm-9-eoyl-[acyl-carrier protein] + Acyl carrier protein + CO2  (cytosol)
   Genes: fabB

74. 3-oxoacyl-[acyl-carrier-protein] reductase (n-C16:1) (3OAR161), EC 1.1.1.100
   3-oxo-cis-palm-9-eoyl-[acyl-carrier protein] + H+ + NADPH → (R)-3-hydroxy-cis-palm-9-eoyl-[acyl-carrier protein] + NADP+  (cytosol)
   Genes: fabG

75. 3-hydroxyacyl-[acyl-carrier-protein] dehydratase (n-C16:1) (3HAD161), EC 4.2.1.61
   (R)-3-hydroxy-cis-palm-9-eoyl-[acyl-carrier protein] → H2O + Trans-3-cis-9-palmitoleoyl-[acyl-carrier protein]  (cytosol)
   Genes: fabA or fabZ

76. Enoyl-[acyl-carrier-protein] reductase (NADPH) (n-C16:1) (EAR161y), EC 1.3.1.10
   H+ + NADPH + Trans-3-cis-9-palmitoleoyl-[acyl-carrier protein] → Cis-hexadec-9-enoyl-[acyl-carrier protein] (n-C16:1) + NADP+  (cytosol)

77. Fatty-acyl-ACP hydrolase (FA161ACPHi), EC 3.1.2.14
   H2O + Cis-hexadec-9-enoyl-[acyl-carrier protein] (n-C16:1) → Acyl carrier protein + H+ + Hexadecenoate (n-C16:1)  (cytosol)
   Genes: PP_0922

78. 3-oxoacyl-[acyl-carrier-protein] synthase (n-C18:1) (3OAS181), EC 2.3.1.179
   H+ + Cis-hexadec-9-enoyl-[acyl-carrier protein] (n-C16:1) + Malonyl-[acyl-carrier protein] → 3-oxo-cis-vacc-11-enoyl-[acyl-carrier protein] + Acyl carrier protein + CO2  (cytosol)
   Genes: fabB

79. 3-oxoacyl-[acyl-carrier-protein] reductase (n-C18:1) (3OAR181), EC 1.1.1.100
   3-oxo-cis-vacc-11-enoyl-[acyl-carrier protein] + H+ + NADPH → (R)-3-hydroxy-cis-vacc-11-enoyl-[acyl-carrier protein] + NADP+  (cytosol)
   Genes: fabG

80. 3-hydroxyacyl-[acyl-carrier-protein] dehydratase (n-C18:1) (3HAD181), EC 4.2.1.61
   (R)-3-hydroxy-cis-vacc-11-enoyl-[acyl-carrier protein] → H2O + Trans-3-cis-11-vacceoyl-[acyl-carrier protein]  (cytosol)
   Genes: fabZ or fabA

81. Enoyl-[acyl-carrier-protein] reductase (NADPH) (n-C18:1) (EAR181y), EC 1.3.1.10
   H+ + NADPH + Trans-3-cis-11-vacceoyl-[acyl-carrier protein] → NADP+ + Cis-octadec-11-enoyl-[acyl-carrier protein] (n-C18:1)  (cytosol)

82. Enoyl-[acyl-carrier-protein] reductase (NADPH) (n-C12:1) (EAR121y), EC 1.3.1.10
   H+ + NADPH + Trans-3-cis-5-dodecenoyl-[acyl-carrier protein] → Cis-dodec-5-enoyl-[acyl-carrier protein] (n-C12:1) + NADP+  (cytosol)

83. Enoyl-[acyl-carrier-protein] reductase (NADPH) (n-C10:0) (EAR100y), EC 2.3.1.86
   H+ + NADPH + Trans-Dec-2-enoyl-[acyl-carrier protein] → Decanoyl-ACP (n-C10:0ACP) + NADP+  (cytosol)

84. Fatty-acyl-ACP hydrolase (FA100ACPHi), EC 3.1.2.21
   Decanoyl-ACP (n-C10:0ACP) + H2O → Acyl carrier protein + Decanoate (n-C10:0) + H+  (cytosol)
   Genes: PP_0922

85. 3-oxoacyl-[acyl-carrier-protein] synthase (n-C12:0) (3OAS120), EC 2.3.1.86
   Decanoyl-ACP (n-C10:0ACP) + H+ + Malonyl-[acyl-carrier protein] → 3-Oxododecanoyl-[acyl-carrier protein] + Acyl carrier protein + CO2  (cytosol)
   Genes: fabF or fabB or PP_3303

86. 3-oxoacyl-[acyl-carrier-protein] reductase (n-C12:0) (3OAR120), EC 2.3.1.86, 2.3.1.-, 2.3.1.85, 1.1.1.100
   3-Oxododecanoyl-[acyl-carrier protein] + H+ + NADPH ⇌ (R)-3-Hydroxydodecanoyl-[acyl-carrier protein] + NADP+  (cytosol)
   Genes: fabG

87. 3-hydroxyacyl-[acyl-carrier-protein] dehydratase (n-C12:0) (3HAD120), EC 2.3.1.85, 4.2.1.58, 4.2.1.60, 2.3.1.86, 4.2.1.61, 4.2.1.59, 2.3.1.-
   (R)-3-Hydroxydodecanoyl-[acyl-carrier protein] → H2O + Trans-Dodec-2-enoyl-[acyl-carrier protein]  (cytosol)
   Genes: fabA or fabZ

88. Enoyl-[acyl-carrier-protein] reductase (NADPH) (n-C12:0) (EAR120y), EC 2.3.1.86
   H+ + NADPH + Trans-Dodec-2-enoyl-[acyl-carrier protein] → Dodecanoyl-ACP (n-C12:0ACP) + NADP+  (cytosol)

89. Fatty-acyl-ACP hydrolase (FA120ACPHi), EC 3.1.2.21
   Dodecanoyl-ACP (n-C12:0ACP) + H2O → Acyl carrier protein + Dodecanoate (n-C12:0) + H+  (cytosol)
   Genes: PP_0922

90. 3-oxoacyl-[acyl-carrier-protein] synthase (n-C14:0) (3OAS140), EC 2.3.1.86
   Dodecanoyl-ACP (n-C12:0ACP) + H+ + Malonyl-[acyl-carrier protein] → 3-Oxotetradecanoyl-[acyl-carrier protein] + Acyl carrier protein + CO2  (cytosol)
   Genes: fabF or fabB or PP_3303

91. 3-oxoacyl-[acyl-carrier-protein] reductase (n-C14:0) (3OAR140), EC 2.3.1.86, 2.3.1.-, 2.3.1.85, 1.1.1.100
   3-Oxotetradecanoyl-[acyl-carrier protein] + H+ + NADPH ⇌ (R)-3-Hydroxytetradecanoyl-[acyl-carrier protein] + NADP+  (cytosol)
   Genes: fabG

92. 3-hydroxyacyl-[acyl-carrier-protein] dehydratase (n-C14:0) (3HAD140), EC 2.3.1.85, 2.3.1.86, 4.2.1.61, 4.2.1.59, 2.3.1.-
   (R)-3-Hydroxytetradecanoyl-[acyl-carrier protein] → H2O + Trans-Tetradec-2-enoyl-[acyl-carrier protein]  (cytosol)
   Genes: fabZ or fabA

93. Enoyl-[acyl-carrier-protein] reductase (NADPH) (n-C14:0) (EAR140y), EC 2.3.1.86
   H+ + NADPH + Trans-Tetradec-2-enoyl-[acyl-carrier protein] → Myristoyl-ACP (n-C14:0ACP) + NADP+  (cytosol)

94. Fatty-acyl-ACP hydrolase (FA140ACPHi), EC 3.1.2.14
   H2O + Myristoyl-ACP (n-C14:0ACP) → Acyl carrier protein + H+ + Tetradecanoate (n-C14:0)  (cytosol)
   Genes: PP_0922

95. 3-oxoacyl-[acyl-carrier-protein] synthase (n-C16:0) (3OAS160), EC 2.3.1.86
   H+ + Malonyl-[acyl-carrier protein] + Myristoyl-ACP (n-C14:0ACP) → 3-Oxohexadecanoyl-[acyl-carrier protein] + Acyl carrier protein + CO2  (cytosol)
   Genes: fabF or fabB or PP_3303

96. 3-oxoacyl-[acyl-carrier-protein] reductase (n-C16:0) (3OAR160), EC 2.3.1.86, 2.3.1.-, 2.3.1.85, 1.1.1.100
   3-Oxohexadecanoyl-[acyl-carrier protein] + H+ + NADPH ⇌ R-3-hydroxypalmitoyl-[acyl-carrier protein] + NADP+  (cytosol)
   Genes: fabG

97. 3-hydroxyacyl-[acyl-carrier-protein] dehydratase (n-C16:0) (3HAD160), EC 2.3.1.85, 2.3.1.86, 4.2.1.61, 4.2.1.59, 2.3.1.-
   R-3-hydroxypalmitoyl-[acyl-carrier protein] → H2O + Trans-Hexadec-2-enoyl-[acyl-carrier protein]  (cytosol)
   Genes: fabZ or fabA

98. Enoyl-[acyl-carrier-protein] reductase (NADPH) (n-C16:0) (EAR160y), EC 1.3.1.10
   H+ + NADPH + Trans-Hexadec-2-enoyl-[acyl-carrier protein] → NADP+ + Palmitoyl-ACP (n-C16:0ACP)  (cytosol)

99. Fatty-acyl-ACP hydrolase (FA160ACPHi), EC 3.1.2.14
   H2O + Palmitoyl-ACP (n-C16:0ACP) → Acyl carrier protein + H+ + Hexadecanoate (n-C16:0)  (cytosol)
   Genes: PP_0922

100. 3-oxoacyl-[acyl-carrier-protein] synthase (n-C18:0) (3OAS180), EC 2.3.1.41
   H+ + Malonyl-[acyl-carrier protein] + Palmitoyl-ACP (n-C16:0ACP) → 3-Oxooctadecanoyl-[acyl-carrier protein] + Acyl carrier protein + CO2  (cytosol)
   Genes: fabB

101. 3-oxoacyl-[acyl-carrier-protein] reductase (n-C18:0) (3OAR180), EC 1.1.1.100
   3-Oxooctadecanoyl-[acyl-carrier protein] + H+ + NADPH ⇌ (R)-3-Hydroxyoctadecanoyl-[acyl-carrier protein] + NADP+  (cytosol)
   Genes: fabG

102. 3-hydroxyacyl-[acyl-carrier-protein] dehydratase (n-C18:0) (3HAD180), EC 4.2.1.61, 4.2.1.-, 2.3.1.-
   (R)-3-Hydroxyoctadecanoyl-[acyl-carrier protein] → H2O + Trans-octadec-2-enoyl-[acyl-carrier protein]  (cytosol)
   Genes: fabZ or fabA

103. Enoyl-[acyl-carrier-protein] reductase (NADPH) (n-C18:0) (EAR180y), EC 1.3.1.10
   H+ + NADPH + Trans-octadec-2-enoyl-[acyl-carrier protein] → NADP+ + Octadecanoyl-ACP (n-C18:0ACP)  (cytosol)

Genes: fabZ, fabA, eutB, eutC, PP_0922, tesB, estP, fadD-I, fadD-II, PP_2213, glmU, rfbA, galU, glmS, murI, gmd, algA, PP_1776, suhB, mraY, glmM, algC, rmlC, rfbC, rfbD, PP_0500, rffG, murE, rffE, murA, murG, murD, murC, mpl, murB, glcD, uppP, murF, PP_4635, wbpL, ddlA, ddlB, fabG, fabF, fabB, PP_3303